One subsystem of cerevisiaeMod1aAccoa (notblank/Sacaromises-B-and-C), a genome-scale metabolic model of Saccharomyces cerevisiae S288C: 29 reactions and 28 genes.
The model file names no subsystems; reactions are grouped by the subsystem or pathway that their identifiers have in BiGG, VMH, KEGG or MetaCyc, so a group may be only a fragment of its pathway.

1. Adenosine transport in via proton symport
   Adenosine [extracellular space] + H+ [extracellular space] → Adenosine [cytosol] + H+ [cytosol]
   Genes: FUN26 [YAL022C]

2. L asparagine reversible transport via proton symport
   L-Asparagine [extracellular space] + H+ [extracellular space] ⇌ L-Asparagine [cytosol] + H+ [cytosol]
   Genes: GAP1 [YKR039W] or AGP1 [YCL025C] or GNP1 [YDR508C] or DIP5 [YPL265W]

3. L aspartate reversible transport via proton symport
   L-Aspartate [extracellular space] + H+ [extracellular space] ⇌ L-Aspartate [cytosol] + H+ [cytosol]
   Genes: AGP3 [YFL055W] or GAP1 [YKR039W] or DIP5 [YPL265W]

4. R R  butanediol transport
   R R 2 3 Butanediol [cytosol] ⇌ R R 2 3 Butanediol [extracellular space]

5. Cytosine transport in via proton symport
   Cytosine [extracellular space] + H+ [extracellular space] → Cytosine [cytosol] + H+ [cytosol]
   Genes: FCY2 [YER056C] or FCY21 [YER060W] or FCY22 [YER060W_A] or TPN1 [YGL186C]

6. Cytidine transport in via proton symport
   Cytidine [extracellular space] + H+ [extracellular space] → Cytidine [cytosol] + H+ [cytosol]
   Genes: FUN26 [YAL022C]

7. Fumarate reversible transport via symport
   Fumarate [extracellular space] + H+ [extracellular space] ⇌ Fumarate [cytosol] + H+ [cytosol]

8. D galactose transport in via proton symport
   D-Galactose [extracellular space] + H+ [extracellular space] → D-Galactose [cytosol] + H+ [cytosol]
   Genes: GAL2 [YLR081W] or HXT10 [YFL011W] or HXT11 [YOL156W] or HXT14 [YNL318C] or HXT9 [YJL219W] or STL1 [YDR536W]

9. L glutamate transport via proton symport  reversible
   L-Glutamate [extracellular space] + H+ [extracellular space] ⇌ L-Glutamate [cytosol] + H+ [cytosol]
   Genes: AGP3 [YFL055W] or STL1 [YDR536W] or GAP1 [YKR039W] or AGP1 [YCL025C] or DIP5 [YPL265W]

10. L histidine reversible transport via proton symport
   H+ [extracellular space] + L-Histidine [extracellular space] ⇌ H+ [cytosol] + L-Histidine [cytosol]
   Genes: HIP1 [YGR191W] or GAP1 [YKR039W] or AGP1 [YCL025C] or TAT1 [YBR069C]

11. Indoleacetaldehyde transport  extracellular
   Indole 3 acetaldehyde [cytosol] ⇌ Indole 3 acetaldehyde [extracellular space]

12. L isoleucine reversible transport via proton symport
   H+ [extracellular space] + L-Isoleucine [extracellular space] ⇌ H+ [cytosol] + L-Isoleucine [cytosol]
   Genes: TAT1 [YBR069C] or GAP1 [YKR039W] or AGP1 [YCL025C] or BAP2 [YBR068C] or BAP3 [YDR046C]

13. Inositol transport in via proton symport
   H+ [extracellular space] + Myo-Inositol [extracellular space] → H+ [cytosol] + Myo-Inositol [cytosol]
   Genes: ITR1 [YDR497C] or ITR2 [YOL103W]

14. Inosine transport in via proton symport
   H+ [extracellular space] + Inosine [extracellular space] → H+ [cytosol] + Inosine [cytosol]

15. L leucine reversible transport via proton symport
   H+ [extracellular space] + L-Leucine [extracellular space] ⇌ H+ [cytosol] + L-Leucine [cytosol]
   Genes: TAT1 [YBR069C] or GAP1 [YKR039W] or AGP1 [YCL025C] or BAP2 [YBR068C] or BAP3 [YDR046C] or GNP1 [YDR508C]

16. L malate reversible transport via proton symport
   H+ [extracellular space] + L-Malate [extracellular space] ⇌ H+ [cytosol] + L-Malate [cytosol]

17. L phenylalanine reversible transport via proton symport
   H+ [extracellular space] + L-Phenylalanine [extracellular space] ⇌ H+ [cytosol] + L-Phenylalanine [cytosol]
   Genes: GAP1 [YKR039W] or AGP1 [YCL025C] or TAT2 [YOL020W] or BAP2 [YBR068C] or BAP3 [YDR046C]

18. Riboflavin transport in via proton symport
   H+ [extracellular space] + Riboflavin [extracellular space] → H+ [cytosol] + Riboflavin [cytosol]

19. L serine reversible transport via proton symport
   H+ [extracellular space] + L-Serine [extracellular space] ⇌ H+ [cytosol] + L-Serine [cytosol]
   Genes: AGP3 [YFL055W] or AGP1 [YCL025C] or GNP1 [YDR508C] or GAP1 [YKR039W] or DIP5 [YPL265W]

20. Thymidine transport in via proton symport
   H+ [extracellular space] + Thymidine [extracellular space] → H+ [cytosol] + Thymidine [cytosol]

21. L threonine reversible transport via proton symport
   H+ [extracellular space] + L-Threonine [extracellular space] ⇌ H+ [cytosol] + L-Threonine [cytosol]
   Genes: GAP1 [YKR039W] or TAT1 [YBR069C] or AGP1 [YCL025C] or GNP1 [YDR508C]

22. L tryptophan reversible transport via proton symport
   H+ [extracellular space] + L-Tryptophan [extracellular space] ⇌ H+ [cytosol] + L-Tryptophan [cytosol]
   Genes: TAT1 [YBR069C] or GAP1 [YKR039W] or TAT2 [YOL020W] or BAP2 [YBR068C] or BAP3 [YDR046C]

23. L tyrosine reversible transport via proton symport
   H+ [extracellular space] + L-Tyrosine [extracellular space] ⇌ H+ [cytosol] + L-Tyrosine [cytosol]
   Genes: TAT1 [YBR069C] or GAP1 [YKR039W] or AGP1 [YCL025C] or BAP2 [YBR068C] or TAT2 [YOL020W] or BAP3 [YDR046C] or AGP1 [YCL025C]

24. Uracil transport in via proton symport
   H+ [extracellular space] + Uracil [extracellular space] → H+ [cytosol] + Uracil [cytosol]
   Genes: FUR4 [YBR021W]

25. L valine reversible transport via proton symport
   H+ [extracellular space] + L-Valine [extracellular space] ⇌ H+ [cytosol] + L-Valine [cytosol]
   Genes: GAP1 [YKR039W] or AGP1 [YCL025C] or BAP3 [YDR046C] or TAT1 [YBR069C] or BAP2 [YBR068C]

26. 3-hydroxyacyl-CoA dehydrogenase [EC:1.1.1.35]
   Acetoacetyl-CoA + H+ + Nicotinamide adenine dinucleotide - reduced ⇌ (R)-3-Hydroxybutyryl-CoA + Nicotinamide adenine dinucleotide  (cytosol)
   Genes: phaBAv

27. (R)-specific enoyl-CoA hydratase (EC 4.2.1.119)
   (R)-3-Hydroxybutyryl-CoA ⇌ Crotonoyl-CoA + H2O  (cytosol)
   Genes: phaJ

28. trans-2-enoyl-CoA reductase (NAD+) (EC1.3.1.44)
   Crotonoyl-CoA + H+ + Nicotinamide adenine dinucleotide - reduced ⇌ Butanoyl-CoA + Nicotinamide adenine dinucleotide  (cytosol)
   Genes: Ter

29. acyl-CoA hydrolase (EC 3.1.2.20)
   Butanoyl-CoA + H2O ⇌ Butyrate (n-C4:0) + Coenzyme A + H+  (cytosol)
   Genes: TesB

Subsystem: Transport